Cardiolipin Biosynthesis CL(18:2(9Z,12Z)/20:4(5Z,8Z,11Z,14Z)/18:0/20:4(5Z,8Z,11Z,14Z)) (SMP0335528, PW341263)

Organism: Mus musculus
Category: Metabolite Pathway / Metabolic
Propagated by homology from PW251706

Reactions among these elements:
1. Dihydroxyacetone phosphate + NADH => Glycerol 3-phosphate + NAD; enzyme: Glycerol-3-phosphate dehydrogenase [NAD(+)], cytoplasmic (Gpd1)
2. Linoleoyl-CoA + Glycerol 3-phosphate => Coenzyme A + LysoPA(18:2(9Z,12Z)/0:0); enzyme: Glycerol-3-phosphate acyltransferase (Gpam), glycerol-3-phosphate acyltransferase
3. LysoPA(18:2(9Z,12Z)/0:0) + Arachidonyl-CoA => PA(18:2(9Z,12Z)/20:4(5Z,8Z,11Z,14Z)) + Coenzyme A; enzyme: 1-Acyl-sn-glycerol-3-phosphate acyltransferase epsilon (Agpat5)
4. Cytidine triphosphate + PA(18:2(9Z,12Z)/20:4(5Z,8Z,11Z,14Z)) => Pyrophosphate + CDP-DG(18:2(9Z,12Z)/20:4(5Z,8Z,11Z,14Z)); enzyme: Phosphatidate cytidylyltransferase 2 (Cds2)
5. CDP-DG(18:2(9Z,12Z)/20:4(5Z,8Z,11Z,14Z)) + Glycerol 3-phosphate => PGP(18:2(9Z,12Z)/20:4(5Z,8Z,11Z,14Z)) + Cytidine monophosphate; enzyme: CDP-diacylglycerol--glycerol-3-phosphate 3-phosphatidyltransferase, mitochondrial (Pgs1)

Proteins:
Glycerol-3-phosphate dehydrogenase [NAD(+)], cytoplasmic (Gpd1, P13707); Glycerol-3-phosphate dehydrogenase [NAD(+)], cytoplasmic (Gpd1, Q5DTS5); 1-Acyl-sn-glycerol-3-phosphate acyltransferase epsilon (Agpat5, Q9D1E8); 1-acyl-sn-glycerol-3-phosphate acyltransferase epsilon (Agpat5, Q8CGN6); Phosphatidate cytidylyltransferase 2 (Cds2, Q99L43); Phosphatidate cytidylyltransferase 2 (Cds2, Q6NSU1); CDP-diacylglycerol--glycerol-3-phosphate 3-phosphatidyltransferase, mitochondrial (Pgs1, Q8BHF7); CDP-diacylglycerol--glycerol-3-phosphate 3-phosphatidyltransferase, mitochondrial (Pgs1, Q8R4R7); Phosphatidylglycerophosphatase and protein-tyrosine phosphatase 1 (Ptpmt1, Q66GT5); Phosphatidylglycerophosphatase and protein-tyrosine phosphatase 1 (Ptpmt1, Q9D622); Glycerol-3-phosphate acyltransferase; Cardiolipin synthase

Genes in the diagram:
Gpam, Crls1

Metabolites:
Arachidonyl-CoA; CDP-DG(18:0/20:4(5Z,8Z,11Z,14Z)); CDP-DG(18:2(9Z,12Z)/20:4(5Z,8Z,11Z,14Z)); Coenzyme A; Cytidine monophosphate; Cytidine triphosphate; Dihydroxyacetone phosphate; Glycerol 3-phosphate; Hydrogen Ion; Linoleoyl-CoA; LysoPA(18:2(9Z,12Z)/0:0); NAD; NADH; PA(18:2(9Z,12Z)/20:4(5Z,8Z,11Z,14Z)); PG(16:0/16:0); PGP(18:2(9Z,12Z)/20:4(5Z,8Z,11Z,14Z)); Phosphate; Pyrophosphate; Water

Summary:
Cardiolipin (CL) is an important component of the inner mitochondrial membrane where it constitutes about 20% of the total lipid composition. It is essential for the optimal function of numerous enzymes that are involved in mitochondrial energy metabolism (Wikipedia). Cardiolipin biosynthesis occurs mainly in the mitochondria, but there also exists an alternative synthesis route for CDP-diacylglycerol that takes place in the endoplasmic reticulum. This second route may supplement this pathway. All membrane-localized enzymes are coloured dark green in the image. First, dihydroxyacetone phosphate (or glycerone phosphate) from glycolysis is used by the cytosolic enzyme glycerol-3-phosphate dehydrogenase [NAD(+)] to synthesize sn-glycerol 3-phosphate. Second, the mitochondrial outer membrane enzyme glycerol-3-phosphate acyltransferase esterifies an acyl-group to the sn-1 position of sn-glycerol 3-phosphate to form 1-acyl-sn-glycerol 3-phosphate (lysophosphatidic acid or LPA). Third, the enzyme 1-acyl-sn-glycerol-3-phosphate acyltransferase converts LPA into phosphatidic acid (PA or 1,2-diacyl-sn-glycerol 3-phosphate) by esterifying an acyl-group to the sn-2 position of the glycerol backbone. PA is then transferred to the inner mitochondrial membrane to continue cardiolipin synthesis. Fourth, magnesium-dependent phosphatidate cytidylyltransferase catalyzes the conversion of PA into CDP-diacylglycerol. Fifth, CDP-diacylglycerol--glycerol-3-phosphate 3-phosphatidyltransferase synthesizes phosphatidylglycerophosphate (PGP). Sixth, phosphatidylglycerophosphatase and protein-tyrosine phosphatase dephosphorylates PGP to form phosphatidylglycerol (PG). Last, cardiolipin synthase catalyzes the synthesis of cardiolipin by transferring a phosphatidyl group from a second CDP-diacylglycerol to PG. It requires a divalent metal cation cofactor.

References:
PMID 3027100, PMID 3755721, PMID 3015943, PMID 1721057, PMID 16682971, PMID 16141072